One subsystem of Bacteroides sp. 9_1_42FAA (cgj-tang/MAMBO_MCMC_run), a genome-scale metabolic model of Bacteroides sp.: 61 reactions and 34 genes.
The model file names no subsystems; reactions are grouped by the subsystem or pathway that their identifiers have in BiGG, VMH, KEGG or MetaCyc, so a group may be only a fragment of its pathway.

1. adenylate kinase, EC 2.7.4.3
   AMP + ATP <=> 2 ADP  (cytosol)
   Genes: 457395.6.peg.4376 [g54] or 457395.6.peg.4377 [g55]

2. adentylate kinase (GTP), EC 2.7.4.3
   AMP + GTP <=> ADP + GDP  (cytosol)
   Genes: 457395.6.peg.4376 [g54] or 457395.6.peg.4377 [g55]

3. ADPribose diphosphatase, EC 3.6.1.13
   ADPribose + H2O => AMP + 2 H+ + alpha-D-Ribose 5-phosphate  (cytosol)
   Genes: 0000000.0.peg.2726 [g65]

4. AMP nucleosidase, EC 3.2.2.4
   AMP + H2O => Adenine + alpha-D-Ribose 5-phosphate  (cytosol)
   Genes: 0000000.0.peg.2666 [g111]

5. adenine phosphoribosyltransferase, EC 2.4.2.7
   Adenine + 5-Phospho-alpha-D-ribose 1-diphosphate => AMP + Diphosphate  (cytosol)
   Genes: 0000000.0.peg.3451 [g66]

6. purine-nucleoside phosphorylase (Adenosine), EC 3.4.2.1
   Adenosine + phosphate <=> Adenine + alpha-D-Ribose 1-phosphate  (cytosol)
   Genes: 0000000.0.peg.3657 [g256] or 0000000.0.peg.4301 [g257]

7. purine-nucleoside phosphorylase (Deoxyadenosine), EC 3.4.2.1
   2-deoxyadenosine + phosphate <=> 2-Deoxy-D-ribose 1-phosphate + Adenine  (cytosol)
   Genes: 0000000.0.peg.3657 [g256] or 0000000.0.peg.4301 [g257]

8. deoxyuridine phosphorylase, EC 2.4.2.1, 2.4.2.2, 2.4.2.3
   Deoxyuridine + phosphate <=> 2-Deoxy-D-ribose 1-phosphate + uracil  (cytosol)
   Genes: 0000000.0.peg.3657 [g256] or 0000000.0.peg.4301 [g257]

9. purine-nucleoside phosphorylase (Deoxyguanosine), EC 3.4.2.1
   Deoxyguanosine + phosphate <=> 2-Deoxy-D-ribose 1-phosphate + Guanine  (cytosol)
   Genes: 0000000.0.peg.3657 [g256] or 0000000.0.peg.4301 [g257]

10. purine-nucleoside phosphorylase (Deoxyinosine), EC 3.4.2.1
   Deoxyinosine + phosphate <=> 2-Deoxy-D-ribose 1-phosphate + Hypoxanthine  (cytosol)
   Genes: 0000000.0.peg.3657 [g256] or 0000000.0.peg.4301 [g257]

11. purine-nucleoside phosphorylase (Inosine), EC 3.4.2.1
   Inosine + phosphate <=> Hypoxanthine + alpha-D-Ribose 1-phosphate  (cytosol)
   Genes: 0000000.0.peg.3657 [g256] or 0000000.0.peg.4301 [g257]

12. purine-nucleoside phosphorylase (Guanosine), EC 3.4.2.1
   Guanosine + phosphate <=> Guanine + alpha-D-Ribose 1-phosphate  (cytosol)
   Genes: 0000000.0.peg.3657 [g256] or 0000000.0.peg.4301 [g257]

13. guanine deaminase, EC 3.5.4.3
   Guanine + H2O + H+ => Ammonium + Xanthine  (cytosol)
   Genes: 0000000.0.peg.3835 [g370]

14. purine-nucleoside phosphorylase (Xanthosine), EC 3.4.2.1
   phosphate + xanthosine <=> alpha-D-Ribose 1-phosphate + Xanthine  (cytosol)
   Genes: 0000000.0.peg.3657 [g256] or 0000000.0.peg.4301 [g257]

15. xanthine phosphoribosyltransferase, EC 2.4.2.22, 2.4.2.8
   5-Phospho-alpha-D-ribose 1-diphosphate + Xanthine => Diphosphate + Xanthosine 5'-phosphate  (cytosol)
   Genes: 0000000.0.peg.1740 [g742]

16. 5'-nucleotidase (XMP), EC 3.1.3.5
   H2O + Xanthosine 5'-phosphate => phosphate + xanthosine  (cytosol)
   Genes: 0000000.0.peg.1483 [g2] or (0000000.0.peg.637 [g521] and 0000000.0.peg.638 [g522])

17. cytidylate kinase (CMP), EC 2.7.4.14, 2.7.4.25
   ATP + CMP <=> ADP + CDP  (cytosol)
   Genes: 0000000.0.peg.2868 [g210] or 0000000.0.peg.3824 [g211]

18. nucleoside-diphosphate kinase (ATP:CDP), EC 3.6.1.6
   ATP + CDP <=> ADP + CTP  (cytosol)
   Genes: 0000000.0.peg.3930 [g515]

19. ribonucleoside-triphosphate reductase (CTP), EC 1.17.4.2
   CTP + Reduced thioredoxin => dCTP + H2O + Oxidized thioredoxin  (cytosol)
   Genes: 0000000.0.peg.2840 [g638] or 0000000.0.peg.4349 [g639]

20. nucleoside-diphosphate kinase (ATP:dCDP), EC 2.7.4.6
   ATP + dCDP <=> ADP + dCTP  (cytosol)
   Genes: 0000000.0.peg.3930 [g515]

21. ribonucleoside-diphosphate reductase (CDP), EC 1.7.14.1
   CDP + Reduced thioredoxin => dCDP + H2O + Oxidized thioredoxin  (cytosol)
   Genes: 0000000.0.peg.1829 [g636] and 0000000.0.peg.1830 [g637]

22. cytidylate kinase (dCMP), EC 2.7.4.14
   ATP + dCMP <=> ADP + dCDP  (cytosol)
   Genes: 0000000.0.peg.2868 [g210] or 0000000.0.peg.3824 [g211]

23. deoxyguanylate kinase (dGMP:ATP), EC 1.14.99.25
   ATP + dGMP <=> ADP + dGDP  (cytosol)
   Genes: 0000000.0.peg.4339 [g225]

24. Nucleoside-diphosphate kinase (ATP:dGDP), EC 2.7.4.6
   ATP + dGDP <=> ADP + dGTP  (cytosol)
   Genes: 0000000.0.peg.3930 [g515]

25. Nucleoside triphosphate tripolyhydrolase, EC 3.1.5.1
   dGTP + H2O => Deoxyguanosine + triphosphate(5-)  (cytosol)
   Genes: 0000000.0.peg.3195 [g524] or 0000000.0.peg.580 [g525]

26. guanylate kinase (GMP:ATP), EC 2.7.4.8
   ATP + GMP <=> ADP + GDP  (cytosol)
   Genes: 0000000.0.peg.4339 [g225]

27. nucleoside-diphosphate kinase (ATP:GDP), EC 3.4.13.3
   ATP + GDP <=> ADP + GTP  (cytosol)
   Genes: 0000000.0.peg.3930 [g515]

28. nucleoside-diphosphate kinase (ATP:UDP), EC 3.6.1.6
   ATP + UDP <=> ADP + UTP  (cytosol)
   Genes: 457395.6.peg.3930 [g516]

29. ribonucleoside-triphosphate reductase (UTP), EC 1.17.4.2
   Reduced thioredoxin + UTP => dUTP + H2O + Oxidized thioredoxin  (cytosol)
   Genes: 0000000.0.peg.2840 [g638] or 0000000.0.peg.4349 [g639]

30. dUTP diphosphatase, EC 3.6.1.-, 3.6.1.23, 3.6.1.9
   dUTP + H2O => dUMP + H+ + Diphosphate  (cytosol)
   Genes: 0000000.0.peg.3196 [g258]

31. 5'-nucleotidase (dUMP), EC 3.1.3.5
   dUMP + H2O => Deoxyuridine + phosphate  (cytosol)
   Genes: 0000000.0.peg.1483 [g2] or 0000000.0.peg.3846 [g523] or (0000000.0.peg.637 [g521] and 0000000.0.peg.638 [g522])

32. deoxyuridine kinase (ATP:Deoxyuridine), EC 2.7.1.21
   ATP + Deoxyuridine => ADP + dUMP + H+  (cytosol)
   Genes: 0000000.0.peg.3258 [g255]

33. thymidylate synthase, EC 2.1.1.45
   dUMP + 5,10-Methylenetetrahydrofolate => 7,8-Dihydrofolate + dTMP  (cytosol)
   Genes: 0000000.0.peg.2521 [g695] or 0000000.0.peg.3812 [g696] or 0000000.0.peg.4542 [g697]

34. dTMP kinase, EC 1.4.3.3
   ATP + dTMP => ADP + dTDP  (cytosol)

35. nucleoside-diphosphate kinase (ATP:dTDP), EC 3.6.1.6
   ATP + dTDP <=> ADP + dTTP  (cytosol)
   Genes: 0000000.0.peg.3930 [g515]

36. Nucleoside triphosphate pyrophosphorylase (dttp), EC 3.6.1.19
   dTTP + H2O => dTMP + H+ + Diphosphate  (cytosol)

37. 5'-nucleotidase (dTMP), EC 3.1.3.5
   dTMP + H2O => phosphate + Thymidine  (cytosol)
   Genes: 0000000.0.peg.1483 [g2] or (0000000.0.peg.637 [g521] and 0000000.0.peg.638 [g522])

38. thymidine kinase (ATP:thymidine), EC 2.7.1.145, 2.7.1.21
   ATP + Thymidine => ADP + dTMP + H+  (cytosol)
   Genes: 0000000.0.peg.3258 [g255]

39. Nucleoside-diphosphate kinase (ATP:dUDP), EC 2.7.4.6
   ATP + dUDP <=> ADP + dUTP  (cytosol)
   Genes: 0000000.0.peg.3930 [g515]

40. nicotinate-nucleotide adenylyltransferase, EC 2.7.7.18
   ATP + H+ + Nicotinate D-ribonucleotide => Deamino-NAD+ + Diphosphate  (cytosol)
   Genes: 0000000.0.peg.4337 [g517]

41. 5'-nucleotidase (IMP), EC 3.1.3.5
   H2O + IMP => Inosine + phosphate  (cytosol)
   Genes: 0000000.0.peg.1483 [g2] or (0000000.0.peg.637 [g521] and 0000000.0.peg.638 [g522])

42. 5'-nucleotidase (dCMP), EC 3.1.3.5
   dCMP + H2O => Deoxycytidine + phosphate  (cytosol)
   Genes: 0000000.0.peg.1483 [g2] or (0000000.0.peg.637 [g521] and 0000000.0.peg.638 [g522])

43. deoxycytidine deaminase, EC 3.5.4.14
   Deoxycytidine + H2O + H+ => Deoxyuridine + Ammonium  (cytosol)
   Genes: 0000000.0.peg.2363 [g207]

44. 5'-nucleotidase (CMP), EC 3.1.3.5
   CMP + H2O => Cytidine + phosphate  (cytosol)
   Genes: 0000000.0.peg.1483 [g2] or (0000000.0.peg.637 [g521] and 0000000.0.peg.638 [g522])

45. cytidine deaminase, EC 3.5.4.5
   Cytidine + H2O + H+ => Ammonium + Uridine  (cytosol)
   Genes: 0000000.0.peg.2363 [g207]

46. uridine kinase (ATP:Uridine), EC 2.7.1.48
   ATP + Uridine => ADP + H+ + UMP  (cytosol)
   Genes: 0000000.0.peg.2336 [g208] or 0000000.0.peg.3212 [g209]

47. 5'-nucleotidase (UMP), EC 3.1.3.5
   H2O + UMP => phosphate + Uridine  (cytosol)
   Genes: 0000000.0.peg.1483 [g2] or (0000000.0.peg.637 [g521] and 0000000.0.peg.638 [g522])

48. uridine kinase (GTP:Uridine), EC 2.7.1.48
   GTP + Uridine => GDP + H+ + UMP  (cytosol)
   Genes: 0000000.0.peg.2336 [g208] or 0000000.0.peg.3212 [g209]

49. UMP kinase, EC 2.7.4.14, 2.7.4.22, 2.7.4.4
   ATP + UMP <=> ADP + UDP  (cytosol)
   Genes: 457395.6.peg.3900 [g736]

50. ATPcytidine 5-phosphotransferase, EC 2.7.1.213, 2.7.1.48
   ATP + Cytidine => ADP + CMP + H+  (cytosol)
   Genes: 0000000.0.peg.2336 [g208] or 0000000.0.peg.3212 [g209]

51. cytidine kinase (GTP), EC 2.7.1.48
   Cytidine + GTP => CMP + GDP + H+  (cytosol)
   Genes: 0000000.0.peg.2336 [g208] or 0000000.0.peg.3212 [g209]

52. 5'-nucleotidase (dAMP), EC 3.1.3.5
   dAMP(2-) + H2O => 2-deoxyadenosine + phosphate  (cytosol)
   Genes: 0000000.0.peg.1483 [g2] or (0000000.0.peg.637 [g521] and 0000000.0.peg.638 [g522])

53. 5'-nucleotidase (AMP), EC 3.1.3.5
   AMP + H2O => Adenosine + phosphate  (cytosol)
   Genes: 0000000.0.peg.1483 [g2] or (0000000.0.peg.637 [g521] and 0000000.0.peg.638 [g522])

54. 5'-nucleotidase (dGMP), EC 3.1.3.5
   dGMP + H2O => Deoxyguanosine + phosphate  (cytosol)
   Genes: 0000000.0.peg.1483 [g2] or (0000000.0.peg.637 [g521] and 0000000.0.peg.638 [g522])

55. 5'-nucleotidase (GMP), EC 3.1.3.5
   GMP + H2O => Guanosine + phosphate  (cytosol)
   Genes: 0000000.0.peg.1483 [g2] or (0000000.0.peg.637 [g521] and 0000000.0.peg.638 [g522])

56. ribonucleoside-diphosphate reductase (ADP), EC 1.7.14.1
   ADP + Reduced thioredoxin => dADP + H2O + Oxidized thioredoxin  (cytosol)
   Genes: 0000000.0.peg.1829 [g636] and 0000000.0.peg.1830 [g637]

57. Nucleoside-diphosphate kinase (ATP:dADP), EC 2.7.4.6
   ATP + dADP <=> ADP + dATP  (cytosol)
   Genes: 0000000.0.peg.3930 [g515]

58. ribonucleoside-diphosphate reductase (GDP), EC 1.7.14.1
   GDP + Reduced thioredoxin => dGDP + H2O + Oxidized thioredoxin  (cytosol)
   Genes: 0000000.0.peg.1829 [g636] and 0000000.0.peg.1830 [g637]

59. ribonucleoside-diphosphate reductase (UDP), EC 1.7.14.1
   Reduced thioredoxin + UDP => dUDP + H2O + Oxidized thioredoxin  (cytosol)
   Genes: 0000000.0.peg.1829 [g636] and 0000000.0.peg.1830 [g637]

60. ribonucleoside-triphosphate reductase (ATP), EC 1.17.4.2
   ATP + Reduced thioredoxin => dATP + H2O + Oxidized thioredoxin  (cytosol)
   Genes: 0000000.0.peg.2840 [g638] or 0000000.0.peg.4349 [g639]

61. ribonucleoside-triphosphate reductase (GTP), EC 1.17.4.2
   GTP + Reduced thioredoxin => dGTP + H2O + Oxidized thioredoxin  (cytosol)
   Genes: 0000000.0.peg.2840 [g638] or 0000000.0.peg.4349 [g639]

Genes: 457395.6.peg.4376, 457395.6.peg.4377, 0000000.0.peg.2726, 0000000.0.peg.3451, 0000000.0.peg.2666, 0000000.0.peg.2363, 0000000.0.peg.2336, 0000000.0.peg.3212, 0000000.0.peg.2868, 0000000.0.peg.3824, 0000000.0.peg.4339, 0000000.0.peg.3258, 0000000.0.peg.3657, 0000000.0.peg.4301, 0000000.0.peg.3196, 0000000.0.peg.3835, 0000000.0.peg.3930, 457395.6.peg.3930, 0000000.0.peg.4337, 0000000.0.peg.1483, 0000000.0.peg.3846, 0000000.0.peg.637, 0000000.0.peg.638, 0000000.0.peg.3195, 0000000.0.peg.580, 0000000.0.peg.1829, 0000000.0.peg.1830, 0000000.0.peg.2840, 0000000.0.peg.4349, 0000000.0.peg.2521, 0000000.0.peg.3812, 0000000.0.peg.4542, 457395.6.peg.3900, 0000000.0.peg.1740

Subsystem: Nucleotide Salvage Pathway